Transport, Inner Membrane in an organism or community that the file does not name (part 2 of 2)
Subsystem of CP069317 (sDiegoMart/coralme), a genome-scale metabolic model of an organism or community that the file does not name. It holds 147 reactions and 129 genes.
The model file names no subsystems; reactions are grouped by the subsystem or pathway that their identifiers have in BiGG, VMH, KEGG or MetaCyc, so a group may be only a fragment of its pathway.

- ATP [cytosol] + H2O [cytosol] + Phosphatidylethanolamine (dioctadecanoyl, n-C18:0) [cytosol] → ADP [cytosol] + Phosphate [cytosol] + H+ [cytosol] + Phosphatidylethanolamine (dioctadecanoyl, n-C18:0) [periplasm]. Phosphatidylethanolamine transport via ABC system (n-C18:0, periplasm) (EC 3.6.3.-), encoded by G_PA14_66080 [JQN61_18930].
- ATP [cytosol] + H2O [cytosol] + Phosphatidylethanolamine (dioctadec-11-enoyl, n-C18:1) [cytosol] → ADP [cytosol] + Phosphate [cytosol] + H+ [cytosol] + Phosphatidylethanolamine (dioctadec-11-enoyl, n-C18:1) [periplasm]. Phosphatidylethanolamine transport via ABC system (n-C18:1, periplasm) (EC 3.6.3.-), encoded by G_PA14_66080 [JQN61_18930].
- ATP [cytosol] + H2O [cytosol] + Phosphatidylglycerol (didodecanoyl, n-C12:0) [cytosol] → ADP [cytosol] + Phosphate [cytosol] + H+ [cytosol] + Phosphatidylglycerol (didodecanoyl, n-C12:0) [periplasm]. Phosphatidylglycerol transport via ABC system (n-C12:0, periplasm), encoded by G_PA14_22440 [JQN61_09790] or G_PA14_49970 [JQN61_13260].
- ATP [cytosol] + H2O [cytosol] + Phosphatidylglycerol (ditetradecanoyl, n-C14:0) [cytosol] → ADP [cytosol] + Phosphate [cytosol] + H+ [cytosol] + Phosphatidylglycerol (ditetradecanoyl, n-C14:0) [periplasm]. Phosphatidylglycerol transport via ABC system (n-C14:0, periplasm), encoded by G_PA14_22440 [JQN61_09790] or G_PA14_49970 [JQN61_13260].
- ATP [cytosol] + H2O [cytosol] + Phosphatidylglycerol (ditetradec-7-enoyl, n-C14:1) [cytosol] → ADP [cytosol] + Phosphate [cytosol] + H+ [cytosol] + Phosphatidylglycerol (ditetradec-7-enoyl, n-C14:1) [periplasm]. Phosphatidylglycerol transport via ABC system (n-C14:1, periplasm), encoded by G_PA14_22440 [JQN61_09790] or G_PA14_49970 [JQN61_13260].
- ATP [cytosol] + H2O [cytosol] + Phosphatidylglycerol (dihexadecanoyl, n-C16:0) [cytosol] → ADP [cytosol] + Phosphate [cytosol] + H+ [cytosol] + Phosphatidylglycerol (dihexadecanoyl, n-C16:0) [periplasm]. Phosphatidylglycerol transport via ABC system (n-C16:0, periplasm) (EC 3.6.3.-), encoded by G_PA14_66080 [JQN61_18930].
- ATP [cytosol] + H2O [cytosol] + Phosphatidylglycerol (dihexadec-9-enoyl, n-C16:1) [cytosol] → ADP [cytosol] + Phosphate [cytosol] + H+ [cytosol] + Phosphatidylglycerol (dihexadec-9-enoyl, n-C16:1) [periplasm]. Phosphatidylglycerol transport via ABC system (n-C16:1, periplasm) (EC 3.6.3.-), encoded by G_PA14_66080 [JQN61_18930].
- ATP [cytosol] + H2O [cytosol] + Phosphatidylglycerol (dioctadecanoyl, n-C18:0) [cytosol] → ADP [cytosol] + Phosphate [cytosol] + H+ [cytosol] + Phosphatidylglycerol (dioctadecanoyl, n-C18:0) [periplasm]. Phosphatidylglycerol transport via ABC system (n-C18:0, periplasm) (EC 3.6.3.-), encoded by G_PA14_66080 [JQN61_18930].
- ATP [cytosol] + H2O [cytosol] + Phosphatidylglycerol (dioctadec-11-enoyl, n-C18:1) [cytosol] → ADP [cytosol] + Phosphate [cytosol] + H+ [cytosol] + Phosphatidylglycerol (dioctadec-11-enoyl, n-C18:1) [periplasm]. Phosphatidylglycerol transport via ABC system (n-C18:1, periplasm) (EC 3.6.3.-), encoded by G_PA14_66080 [JQN61_18930].
- ATP [cytosol] + H2O [cytosol] + Phosphatidylglycerophosphate (didodecanoyl, n-C12:0) [cytosol] → ADP [cytosol] + Phosphate [cytosol] + H+ [cytosol] + Phosphatidylglycerophosphate (didodecanoyl, n-C12:0) [periplasm]. Phosphatidylglycerophosphate transport via ABC system (n-C12:0, periplasm) (EC 3.6.3.-), encoded by G_PA14_66080 [JQN61_18930].
- ATP [cytosol] + H2O [cytosol] + Phosphatidylglycerophosphate (ditetradecanoyl, n-C14:0) [cytosol] → ADP [cytosol] + Phosphate [cytosol] + H+ [cytosol] + Phosphatidylglycerophosphate (ditetradecanoyl, n-C14:0) [periplasm]. Phosphatidylglycerophosphate transport via ABC system (n-C14:0, periplasm) (EC 3.6.3.-), encoded by G_PA14_66080 [JQN61_18930].
- ATP [cytosol] + H2O [cytosol] + Phosphatidylglycerophosphate (ditetradec-7-enoyl, n-C14:1) [cytosol] → ADP [cytosol] + Phosphate [cytosol] + H+ [cytosol] + Phosphatidylglycerophosphate (ditetradec-7-enoyl, n-C14:1) [periplasm]. Phosphatidylglycerophosphate transport via ABC system (n-C14:1, periplasm) (EC 3.6.3.-), encoded by G_PA14_66080 [JQN61_18930].
- ATP [cytosol] + H2O [cytosol] + Phosphatidylglycerophosphate (dihexadecanoyl, n-C16:0) [cytosol] → ADP [cytosol] + Phosphate [cytosol] + H+ [cytosol] + Phosphatidylglycerophosphate (dihexadecanoyl, n-C16:0) [periplasm]. Phosphatidylglycerophosphate transport via ABC system (n-C16:0, periplasm) (EC 3.6.3.-), encoded by G_PA14_66080 [JQN61_18930].
- ATP [cytosol] + H2O [cytosol] + Phosphatidylglycerophosphate (dihexadec-9-enoyl, n-C16:1) [cytosol] → ADP [cytosol] + Phosphate [cytosol] + H+ [cytosol] + Phosphatidylglycerophosphate (dihexadec-9-enoyl, n-C16:1) [periplasm]. Phosphatidylglycerophosphate transport via ABC system (n-C16:1, periplasm) (EC 3.6.3.-), encoded by G_PA14_66080 [JQN61_18930].
- ATP [cytosol] + H2O [cytosol] + Phosphatidylglycerophosphate (dioctadecanoyl, n-C18:0) [cytosol] → ADP [cytosol] + Phosphate [cytosol] + H+ [cytosol] + Phosphatidylglycerophosphate (dioctadecanoyl, n-C18:0) [periplasm]. Phosphatidylglycerophosphate transport via ABC system (n-C18:0, periplasm) (EC 3.6.3.-), encoded by G_PA14_66080 [JQN61_18930].
- ATP [cytosol] + H2O [cytosol] + Phosphatidylglycerophosphate (dioctadec-11-enoyl, n-C18:1) [cytosol] → ADP [cytosol] + Phosphate [cytosol] + H+ [cytosol] + Phosphatidylglycerophosphate (dioctadec-11-enoyl, n-C18:1) [periplasm]. Phosphatidylglycerophosphate transport via ABC system (n-C18:1, periplasm) (EC 3.6.3.-), encoded by G_PA14_66080 [JQN61_18930].
- ATP [cytosol] + H2O [cytosol] + Protoheme [cytosol] → ADP [cytosol] + Phosphate [cytosol] + H+ [cytosol] + Protoheme [periplasm]. Protoheme transport via ABC system (periplasm) (EC 3.6.3.41), encoded by G_PA14_45380 [JQN61_08680] and G_PA14_45370 [JQN61_08675] and G_PA14_45350 [JQN61_08670].
- H+ [periplasm] + L-Phenylalanine [periplasm] ⇌ H+ [cytosol] + L-Phenylalanine [cytosol]. L-phenylalanine reversible transport via proton symport (periplasm), encoded by G_PA14_53050 [JQN61_09565] or G_PA14_53050 [JQN61_09565].
- H+ [periplasm] + Phenylpropanoate [periplasm] ⇌ H+ [cytosol] + Phenylpropanoate [cytosol]. 3-phenylpropionate transport via proton symport, reversible (periplasm), encoded by G_PA14_42750 [JQN61_14440].
- ATP [cytosol] + H2O [cytosol] + L-Proline [periplasm] → ADP [cytosol] + Phosphate [cytosol] + H+ [cytosol] + L-Proline [cytosol]. L-proline transport via ABC system (periplasm) (EC 3.6.3.32), encoded by (G_PA14_13580 [JQN61_12055] and G_PA14_13590 [JQN61_12050]) or (G_PA14_70980 [JQN61_19555] and G_PA14_71000 [JQN61_01590] and G_PA14_71020 [JQN61_01595] and G_PA14_71030 [JQN61_01600]).
- ATP [cytosol] + H2O [cytosol] + L-Prolinylglycine [periplasm] → ADP [cytosol] + Phosphate [cytosol] + H+ [cytosol] + L-Prolinylglycine [cytosol]. L-Prolinylglycine (Pro-Gly) transport via ABC system (periplasm), encoded by (G_PA14_58420 [JQN61_11975] or G_PA14_58350 [JQN61_11960]) and G_PA14_58440 [JQN61_11980] and G_PA14_58450 [JQN61_11985] and G_PA14_58470 [JQN61_11990] and G_PA14_58490 [JQN61_11995].
- Sodium [periplasm] + L-Proline [periplasm] → Sodium [cytosol] + L-Proline [cytosol]. Na+/Proline-L symporter (periplasm), encoded by G_PA14_46110 [JQN61_09710] or G_PA14_54150 [JQN61_18985].
- ATP [cytosol] + H2O [cytosol] + Putrescine [periplasm] → ADP [cytosol] + Phosphate [cytosol] + H+ [cytosol] + Putrescine [cytosol]. Putrescine transport via ABC system (periplasm) (EC 3.6.3.31), encoded by (G_PA14_03930 [JQN61_20200] and G_PA14_03940 [JQN61_20195] and G_PA14_03950 [JQN61_20190] and G_PA14_03960 [JQN61_20185]) or (G_PA14_03920 [JQN61_20205] and G_PA14_03940 [JQN61_20195] and G_PA14_03950 [JQN61_20190] and G_PA14_03960 [JQN61_20185]) or (G_PA14_03940 [JQN61_20195] and G_PA14_03950 [JQN61_20190] and G_PA14_03960 [JQN61_20185]) or (G_PA14_03940 [JQN61_20195] and G_PA14_03950 [JQN61_20190] and G_PA14_03960 [JQN61_20185]) or (G_PA14_29090 [JQN61_12030] and G_PA14_03940 [JQN61_20195] and G_PA14_03950 [JQN61_20190] and G_PA14_03960 [JQN61_20185]) or (G_PA14_21910 [JQN61_14965] and G_PA14_21930 [JQN61_14955] and G_PA14_21920 [JQN61_14960] and G_PA14_21960 [JQN61_14945]).
- H+ [periplasm] + Putrescine [periplasm] → H+ [cytosol] + Putrescine [cytosol]. Putrescine transport in via proton symport, encoded by G_PA14_38130 [JQN61_10235].
- ATP [cytosol] + H2O [cytosol] + Salmochelin-S4 [cytosol] → ADP [cytosol] + Phosphate [cytosol] + H+ [cytosol] + Salmochelin-S4 [periplasm]. Salmochelin S4 transport via ABC system periplasm, no gene assigned.
- ATP [cytosol] + H2O [cytosol] + Sulfite [periplasm] → ADP [cytosol] + Phosphate [cytosol] + H+ [cytosol] + Sulfite [cytosol]. Sulfite transport via ABC system (periplasm) (EC 3.6.3.25), encoded by (G_PA14_03650 [JQN61_20140] and G_PA14_03680 [JQN61_20150] and G_PA14_03670 [JQN61_20145] and G_PA14_45110 [JQN61_08570]) or (G_PA14_03650 [JQN61_20140] and G_PA14_03700 [JQN61_20155] and G_PA14_03680 [JQN61_20150] and G_PA14_03670 [JQN61_20145]).
- ATP [cytosol] + H2O [cytosol] + Spermidine [periplasm] → ADP [cytosol] + Phosphate [cytosol] + H+ [cytosol] + Spermidine [cytosol]. Spermidine transport via ABC system (periplasm) (EC 3.6.3.31), encoded by (G_PA14_03930 [JQN61_20200] and G_PA14_03940 [JQN61_20195] and G_PA14_03950 [JQN61_20190] and G_PA14_03960 [JQN61_20185]) or (G_PA14_03920 [JQN61_20205] and G_PA14_03940 [JQN61_20195] and G_PA14_03950 [JQN61_20190] and G_PA14_03960 [JQN61_20185]) or (G_PA14_03940 [JQN61_20195] and G_PA14_03950 [JQN61_20190] and G_PA14_03960 [JQN61_20185]) or (G_PA14_03940 [JQN61_20195] and G_PA14_03950 [JQN61_20190] and G_PA14_03960 [JQN61_20185]) or (G_PA14_29090 [JQN61_12030] and G_PA14_03940 [JQN61_20195] and G_PA14_03950 [JQN61_20190] and G_PA14_03960 [JQN61_20185]) or (G_PA14_21910 [JQN61_14965] and G_PA14_21930 [JQN61_14955] and G_PA14_21920 [JQN61_14960] and G_PA14_21960 [JQN61_14945]).
- 2 H+ [periplasm] + Succinate [periplasm] → 2 H+ [cytosol] + Succinate [cytosol]. Succinate transport via proton symport (2 H) (periplasm), encoded by G_PA14_49130 [JQN61_10465].
- ATP [cytosol] + H2O [cytosol] + Sulfoacetate [periplasm] → ADP [cytosol] + Phosphate [cytosol] + H+ [cytosol] + Sulfoacetate [cytosol]. Sulfoacetate transport via ABC system (periplasm) (EC 3.6.3.-, 3.6.3.36), encoded by G_PA14_19540 [JQN61_01280] and G_PA14_19580 [JQN61_01295] and G_PA14_19570 [JQN61_01290].
- ATP [cytosol] + H2O [cytosol] + Taurine [periplasm] → ADP [cytosol] + Phosphate [cytosol] + H+ [cytosol] + Taurine [cytosol]. Taurine transport via ABC system (periplasm) (EC 3.6.3.36, 3.6.3.-), encoded by G_PA14_19540 [JQN61_01280] and G_PA14_19580 [JQN61_01295] and G_PA14_19570 [JQN61_01290].
- ATP [cytosol] + H2O [cytosol] + L-Threonine [periplasm] → ADP [cytosol] + Phosphate [cytosol] + H+ [cytosol] + L-Threonine [cytosol]. L-threonine transport via ABC system (periplasm), encoded by G_PA14_50560 [JQN61_10755] and G_PA14_50550 [JQN61_10750] and G_PA14_50540 [JQN61_10745] and G_PA14_50530 [JQN61_10740] and G_PA14_50520 [JQN61_10735].
- H+ [periplasm] + L-Tyrosine [periplasm] ⇌ H+ [cytosol] + L-Tyrosine [cytosol]. L-tyrosine reversible transport via proton symport (periplasm), encoded by G_PA14_38730 [JQN61_09550] or G_PA14_53050 [JQN61_09565] or G_PA14_53050 [JQN61_09565].
- H+ [periplasm] + 4-Hydroxybenzoate [periplasm] ⇌ H+ [cytosol] + 4-Hydroxybenzoate [cytosol]. UHBZ1t LPAREN pp RPAREN, encoded by G_PA14_02900 [JQN61_16415].
- H+ [periplasm] + Uridine [periplasm] ⇌ H+ [cytosol] + Uridine [cytosol]. Uridine transport in via proton symport (periplasm), no gene assigned.
- ATP [cytosol] + H2O [cytosol] + L-Valine [periplasm] → ADP [cytosol] + Phosphate [cytosol] + H+ [cytosol] + L-Valine [cytosol]. L-valine transport via ABC system (periplasm), encoded by (G_PA14_50560 [JQN61_10755] and G_PA14_50550 [JQN61_10750] and G_PA14_50540 [JQN61_10745] and G_PA14_50530 [JQN61_10740] and G_PA14_50520 [JQN61_10735]) or (G_PA14_64860 [JQN61_18555] and G_PA14_64870 [JQN61_18560] and G_PA14_64890 [JQN61_18570] and G_PA14_64900 [JQN61_18575] and G_PA14_64880 [JQN61_18565]).
- H+ [periplasm] + L-Valine [periplasm] ⇌ H+ [cytosol] + L-Valine [cytosol]. L-valine reversible transport via proton symport (periplasm), encoded by G_PA14_39050 [JQN61_08035].
- H+ [periplasm] + Vanillate [periplasm] ⇌ H+ [cytosol] + Vanillate [cytosol]. Vanillateproton symport transport, encoded by G_PA14_64790 [JQN61_06445].
- H+ [periplasm] + Vanillin [periplasm] ⇌ H+ [cytosol] + Vanillin [cytosol]. Vanillinproton symport transport, encoded by G_PA14_64790 [JQN61_06445].
- H+ [periplasm] + Xanthine [periplasm] → H+ [cytosol] + Xanthine [cytosol]. Xanthine transport in via proton symport (periplasm), encoded by G_PA14_04610 [JQN61_07080] or G_PA14_61480 [JQN61_12665] or G_PA14_44950 [JQN61_08505] or G_PA14_26050 [JQN61_17245].
- H+ [periplasm] + Pyruvate [periplasm] ⇌ H+ [cytosol] + Pyruvate [cytosol]. Pyruvate reversible transport via proton symport (periplasm), no gene assigned.
- ATP [cytosol] + H2O [cytosol] + Ferribactin Pputida KT2440 specific [cytosol] → ADP [cytosol] + Phosphate [cytosol] + H+ [cytosol] + Ferribactin Pputida KT2440 specific [periplasm]. Ferribactin  ABC system  cytoplasm to periplasm, encoded by G_PA14_33690 [JQN61_07980].
- ATP [cytosol] + H2O [cytosol] + Pseudomonas aeruginosa KDO2-lipidA [cytosol] → ADP [cytosol] + Phosphate [cytosol] + H+ [cytosol] + Pseudomonas aeruginosa KDO2-lipidA [periplasm]. KDO(2)-lipid IV A transport via ABC system (periplasm) (EC 3.6.3.-), encoded by G_PA14_66080 [JQN61_18930].
- H+ [periplasm] + Arsenate [periplasm] ⇌ H+ [cytosol] + Arsenate [cytosol]. Arsenate reversible transport via symport (periplasm), encoded by G_PA14_55770 [JQN61_16430] or G_PA14_05870 [JQN61_07580].
- R R 2 3 Butanediol [periplasm] ⇌ R R 2 3 Butanediol [cytosol]. Butanediol  pasive diffusion, no gene assigned.
- Hydrogen sulfide [cytosol] → Hydrogen sulfide [periplasm]. H2s transport (periplasm), no gene assigned.
- ATP [cytosol] + H2O [cytosol] + L-Methionine [periplasm] → ADP [cytosol] + Phosphate [cytosol] + H+ [cytosol] + L-Methionine [cytosol]. L-methionine transport via ABC system (periplasm), encoded by (G_PA14_72630 [JQN61_00345] and G_PA14_72620 [JQN61_00350] and G_PA14_72640 [JQN61_00340]) or (G_PA14_34260 [JQN61_01210] and G_PA14_34270 [JQN61_01215] and G_PA14_34280 [JQN61_01220]).
- Phosphate [cytosol] + 3 Sodium [cytosol] → Phosphate [periplasm] + 3 Sodium [periplasm]. Phosphate transport in via three Na+ symporter (periplasm), encoded by G_PA14_72230 [JQN61_00510].
- H+ [periplasm] + Uracil [periplasm] → H+ [cytosol] + Uracil [cytosol]. Uracil transport in via proton symport (periplasm), encoded by G_PA14_61480 [JQN61_12665] or G_PA14_44950 [JQN61_08505] or G_PA14_04610 [JQN61_07080] or G_PA14_26050 [JQN61_17245].
- H+ [periplasm] + Shikimate [periplasm] → H+ [cytosol] + Shikimate [cytosol]. Shikimate transport in via proton symport (periplasm), no gene assigned.
- Sodium [periplasm] + Sulfate [periplasm] → Sodium [cytosol] + Sulfate [cytosol]. Sulfate transport via sodium symport, encoded by G_PA14_14360 [JQN61_06995].
- H+ [periplasm] + Adenosine [periplasm] → H+ [cytosol] + Adenosine [cytosol]. Adenosine transport in via proton symport (periplasm), no gene assigned.
- Sodium [periplasm] + Propionate (n-C3:0) [periplasm] → Sodium [cytosol] + Propionate (n-C3:0) [cytosol]. Na+/Propionate symporter (periplasm), no gene assigned.
- H+ [periplasm] + Oxalate [cytosol] → H+ [cytosol] + Oxalate [periplasm]. OxalateH antiporter  periplasm, no gene assigned.
- H+ [periplasm] + Ethanolamine [periplasm] → H+ [cytosol] + Ethanolamine [cytosol]. Ethanolamine transport in via proton symport, encoded by G_PA14_11790 [JQN61_02920].
- H+ [periplasm] + Beta-Alanine [periplasm] → H+ [cytosol] + Beta-Alanine [cytosol]. Beta-alanine transport in via proton symport (periplasm), encoded by G_PA14_01580 [JQN61_01525].
- Phosphoenolpyruvate [cytosol] + D-Fructose [periplasm] → Pyruvate [cytosol] + D-Fructose 1-phosphate [cytosol]. D-fructose transport via PEP:Pyr PTS (periplasm), encoded by G_PA14_18250 [JQN61_12445] and G_PA14_18275 [JQN61_12435].
- ATP [cytosol] + H2O [cytosol] + L-Glutamine [periplasm] → ADP [cytosol] + Phosphate [cytosol] + H+ [cytosol] + L-Glutamine [cytosol]. L-glutamine transport via ABC system (periplasm) (EC 3.6.3.21, 3.6.3.-), encoded by (G_PA14_46910 [JQN61_11055] and G_PA14_46920 [JQN61_11060] and G_PA14_46950 [JQN61_11070] and G_PA14_46930 [JQN61_11065]) or (G_PA14_67030 [JQN61_19375] and G_PA14_67040 [JQN61_19380] and G_PA14_67050 [JQN61_19385]).
- Phosphoenolpyruvate [cytosol] + Sucrose [periplasm] → Pyruvate [cytosol] + Sucrose 6-phosphate [cytosol]. Sucrose transport via PEP:Pyr  (periplasm), no gene assigned.
- Toluene [periplasm] ⇌ Toluene [cytosol]. Toluene transport via diffusion, no gene assigned.
- ATP [cytosol] + H2O [cytosol] + L-Arginine [periplasm] → ADP [cytosol] + Phosphate [cytosol] + H+ [cytosol] + L-Arginine [cytosol]. L-arginine transport via ABC system (periplasm) (EC 3.6.3.21, 3.6.3.-), encoded by G_PA14_26210 [JQN61_09505] and G_PA14_52770 [JQN61_09510] and G_PA14_52780 [JQN61_09515] and G_PA14_52790 [JQN61_09520].
- Ornithine [cytosol] + L-Arginine [periplasm] ⇌ L-Arginine [cytosol] + Ornithine [periplasm]. Arginine/ornithine antiporter (periplasm), encoded by G_PA14_68300 [JQN61_11400].
- H+ [periplasm] + L-Arginine [cytosol] → H+ [cytosol] + L-Arginine [periplasm]. L-arginine transport out via proton antiport (cytoplasm to periplasm), encoded by G_PA14_65850 [JQN61_06380].
- ATP [cytosol] + H2O [cytosol] + Ornithine [periplasm] → ADP [cytosol] + Phosphate [cytosol] + H+ [cytosol] + Ornithine [cytosol]. Ornithine transport via ABC system (periplasm) (EC 3.6.3.21, 3.6.3.-), encoded by (G_PA14_26210 [JQN61_09505] and G_PA14_52770 [JQN61_09510] and G_PA14_52780 [JQN61_09515] and G_PA14_52790 [JQN61_09520]) or (G_PA14_68090 [JQN61_01505] and G_PA14_68080 [JQN61_01510] and G_PA14_68070 [JQN61_01515] and G_PA14_68060 [JQN61_01520]).
- ATP [cytosol] + H2O [cytosol] + Reduced glutathione [cytosol] → ADP [cytosol] + Phosphate [cytosol] + H+ [cytosol] + Reduced glutathione [periplasm]. Glutathione export via ABC system (cytoplasm to periplasm), no gene assigned.
- ATP [cytosol] + H2O [cytosol] + Reduced glutathione [periplasm] → ADP [cytosol] + Phosphate [cytosol] + H+ [cytosol] + Reduced glutathione [cytosol]. Reduced glutathione via ABC system (periplasm), no gene assigned.
- ATP [cytosol] + H2O [cytosol] + L-Lysine [periplasm] → ADP [cytosol] + Phosphate [cytosol] + H+ [cytosol] + L-Lysine [cytosol]. L-lysine transport via ABC system (periplasm) (EC 3.6.3.21, 3.6.3.-), encoded by (G_PA14_26210 [JQN61_09505] and G_PA14_52770 [JQN61_09510] and G_PA14_52780 [JQN61_09515] and G_PA14_52790 [JQN61_09520]) or (G_PA14_68090 [JQN61_01505] and G_PA14_68080 [JQN61_01510] and G_PA14_68070 [JQN61_01515] and G_PA14_68060 [JQN61_01520]).
- H+ [periplasm] + L-Lysine [cytosol] → H+ [cytosol] + L-Lysine [periplasm]. L-lysine transport out via proton antiport (cytoplasm to periplasm), encoded by G_PA14_56770 [JQN61_11810].